One subsystem of AGORA2 Streptococcus mutans 11SSST2, a genome-scale metabolic model of Streptococcus mutans 11SSST2, version 2.01: 11 reactions and 17 genes.

1. 6-phospho-beta-galactosidase, EC 3.2.1.85
   Water + Lactose 6-phosphate <=> 6-Phospho-D-galactose + D-glucose  (cytosol)

2. 6-phospho-beta-galactosidase, EC 3.2.1.85
   Water + Lactose 6-phosphate <=> 6-Phospho-D-galactose + beta D-glucose  (cytosol)
   Genes: WP_002275085.1 or SMU33_RS04310
   MetaNetX MNXR59466

3. galactose-6-phosphate isomerase, EC 5.3.1.26
   6-Phospho-D-galactose <=> D-Tagatose 6-phosphate  (cytosol)
   Genes: SMU33_RS04265 or SMU33_RS04270
   MetaNetX MNXR55526

4. 2-dehydro-3-deoxy-6-phosphogalactonate aldolase, EC 4.1.2.21
   2-Dehydro-3-deoxy-D-galactonate 6-phosphate <=> Glyceraldehyde 3-phosphate + Pyruvate  (cytosol)
   Genes: SMU33_RS02890 or WP_002275232.1
   MetaNetX MNXR55208

5. Tagatose-bisphosphate aldolase, EC 4.1.2.40
   D-Tagatose 1,6-biphosphate <=> Dihydroxyacetone phosphate + Glyceraldehyde 3-phosphate  (cytosol)
   Genes: SMU33_RS04280 or SMU33_RS06890
   MetaNetX MNXR51075

6. Galactokinase, EC 2.7.1.6
   ATP + D-Galactose => ADP + D-galactopyranose 1-phosphate + proton  (cytosol)
   Genes: WP_002275277.1 or SMU33_RS02400
   MetaNetX MNXR32659

7. Galactose-1-Phosphate Uridylyltransferase, EC 2.7.7.10, 2.7.7.64
   D-galactopyranose 1-phosphate + proton + UTP <=> Diphosphate + UDP-D-galactose(2-)  (cytosol)
   Genes: WP_002266536.1 or SMU33_RS02405
   Rhea 14212; KEGG R00502; MetaNetX MNXR100014

8. UDPglucose 4-Epimerase, EC 5.1.3.2
   UDPglucose <=> UDP-D-galactose(2-)  (cytosol)
   Genes: SMU33_RS08580 or SMU33_RS02410
   KEGG R00291; MetaNetX MNXR105057

9. UDPglucose-Hexose-1-Phosphate Uridylyltransferase, EC 2.7.7.12
   D-galactopyranose 1-phosphate + UDPglucose <=> D-Glucose 1-phosphate + UDP-D-galactose(2-)  (cytosol)
   KEGG R00955; MetaNetX MNXR105090

10. UTP-Glucose-1-Phosphate Uridylyltransferase, EC 2.7.7.9
   D-Glucose 1-phosphate + proton + UTP <=> Diphosphate + UDPglucose  (cytosol)
   Genes: SMU33_RS08170 or WP_002268014.1
   MetaNetX MNXR69105

11. 1,4-Lactone hydroxyacylhydrolase
   1,4-Lactone + Water <=> 4-Hydroxyacid + proton  (cytosol)
   Genes: WP_002267295.1

Subsystem: Galactose metabolism